A KEGG organism pathway
Organism: Gemella sp. ND 6198 (Prokaryotes > Bacteria > Bacilli > Gemella)
Derived from the reference map by orthology, which does not show that the pathway is active here.
Only part of this genome's gene assignments is listed here. (part 1 of 2)

## Reaction sequence 1 (genes listed for only part of it)
(1) 5-Phospho-alpha-D-ribose 1-diphosphate + L-Glutamine <=> 5-Phosphoribosylamine. Reaction R01072.
(2) 5-Phosphoribosylamine <=> 5'-Phosphoribosylglycinamide. Reaction R04144.
(3) 5'-Phosphoribosylglycinamide <=> 5'-Phosphoribosyl-N-formylglycinamide. 10-Formyltetrahydrofolate + 5'-Phosphoribosylglycinamide <=> Tetrahydrofolate + 5'-Phosphoribosyl-N-formylglycinamide (R04325, EC 2.1.2.2). Catalysed by phosphoribosylglycinamide formyltransferase 1: purN (CG018_06630).
(4) 5'-Phosphoribosyl-N-formylglycinamide <=> 2-(Formamido)-N1-(5'-phosphoribosyl)acetamidine. ATP + 5'-Phosphoribosyl-N-formylglycinamide + L-Glutamine + H2O <=> ADP + Orthophosphate + 2-(Formamido)-N1-(5'-phosphoribosyl)acetamidine + L-Glutamate (R04463, EC 6.3.5.3). Catalysed by phosphoribosylformylglycinamidine synthase: CG018_06610.
(5) 2-(Formamido)-N1-(5'-phosphoribosyl)acetamidine <=> Aminoimidazole ribotide. ATP + 2-(Formamido)-N1-(5'-phosphoribosyl)acetamidine <=> ADP + Orthophosphate + Aminoimidazole ribotide (R04208, EC 6.3.3.1). Catalysed by phosphoribosylformylglycinamidine cyclo-ligase: CG018_06625.
(6) Aminoimidazole ribotide <=> 5-Carboxyamino-1-(5-phospho-D-ribosyl)imidazole. Reaction R07404.
(7) 5-Carboxyamino-1-(5-phospho-D-ribosyl)imidazole <=> 1-(5-Phospho-D-ribosyl)-5-amino-4-imidazolecarboxylate (R07405, EC 5.4.99.18). Catalysed by 5-(carboxyamino)imidazole ribonucleotide mutase: purE (CG018_06600).
(8) 1-(5-Phospho-D-ribosyl)-5-amino-4-imidazolecarboxylate <=> 1-(5'-Phosphoribosyl)-5-amino-4-(N-succinocarboxamide)-imidazole. Reaction R04591.
(9) 1-(5'-Phosphoribosyl)-5-amino-4-(N-succinocarboxamide)-imidazole <=> 1-(5'-Phosphoribosyl)-5-amino-4-imidazolecarboxamide. Reaction R04559.
(10) 1-(5'-Phosphoribosyl)-5-amino-4-imidazolecarboxamide <=> 1-(5'-Phosphoribosyl)-5-formamido-4-imidazolecarboxamide. 10-Formyltetrahydrofolate + 1-(5'-Phosphoribosyl)-5-amino-4-imidazolecarboxamide <=> Tetrahydrofolate + 1-(5'-Phosphoribosyl)-5-formamido-4-imidazolecarboxamide (R04560, EC 2.1.2.3). Catalysed by phosphoribosylaminoimidazolecarboxamide formyltransferase / IMP cyclohydrolase: purH (CG018_06635).
(11) 1-(5'-Phosphoribosyl)-5-formamido-4-imidazolecarboxamide <=> IMP. IMP + H2O <=> 1-(5'-Phosphoribosyl)-5-formamido-4-imidazolecarboxamide (R01127, EC 3.5.4.10). Catalysed by phosphoribosylaminoimidazolecarboxamide formyltransferase / IMP cyclohydrolase: purH.

## Reaction sequence 2 (genes listed for only part of it)
(1) D-Fructose 6-phosphate + D-Glyceraldehyde 3-phosphate <=> D-Erythrose 4-phosphate + D-Xylulose 5-phosphate (R01067, EC 2.2.1.1). Catalysed by transketolase: tkt (CG018_07330).
(2) D-Erythrose 4-phosphate + D-Fructose 6-phosphate <=> Sedoheptulose 7-phosphate + D-Glyceraldehyde 3-phosphate. Sedoheptulose 7-phosphate + D-Glyceraldehyde 3-phosphate <=> D-Erythrose 4-phosphate + D-Fructose 6-phosphate (R08575, EC 2.2.1.2). Catalysed by transaldolase: fsa (CG018_00965).
(3) Sedoheptulose 7-phosphate + D-Glyceraldehyde 3-phosphate <=> D-Ribose 5-phosphate + D-Xylulose 5-phosphate (R01641, EC 2.2.1.1). Catalysed by transketolase: tkt.
(4) D-Xylulose 5-phosphate <=> D-Ribulose 5-phosphate. D-Ribulose 5-phosphate <=> D-Xylulose 5-phosphate (R01529, EC 5.1.3.1). Catalysed by ribulose-phosphate 3-epimerase: rpe (CG018_06440).
(5) D-Ribulose 5-phosphate <=> D-Ribose 5-phosphate. Reaction R01056.

## Reaction sequence 3 (genes listed for only part of it)
(1) D-Fructose 6-phosphate <=> D-Glucosamine 6-phosphate. L-Glutamine + D-Fructose 6-phosphate <=> L-Glutamate + D-Glucosamine 6-phosphate (R00768, EC 2.6.1.16). Catalysed by glutamine---fructose-6-phosphate transaminase (isomerizing): glmS (CG018_02215).
(2) D-Glucosamine 6-phosphate <=> alpha-D-Glucosamine 1-phosphate. Reaction R02060.
(3) alpha-D-Glucosamine 1-phosphate <=> N-Acetyl-alpha-D-glucosamine 1-phosphate. Acetyl-CoA + alpha-D-Glucosamine 1-phosphate <=> CoA + N-Acetyl-alpha-D-glucosamine 1-phosphate (R05332, EC 2.3.1.157). Catalysed by bifunctional UDP-N-acetylglucosamine pyrophosphorylase / glucosamine-1-phosphate N-acetyltransferase: glmU (CG018_01020).
(4) N-Acetyl-alpha-D-glucosamine 1-phosphate <=> UDP-N-acetyl-alpha-D-glucosamine. UTP + N-Acetyl-alpha-D-glucosamine 1-phosphate <=> Diphosphate + UDP-N-acetyl-alpha-D-glucosamine (R00416, EC 2.7.7.23). Catalysed by bifunctional UDP-N-acetylglucosamine pyrophosphorylase / glucosamine-1-phosphate N-acetyltransferase: glmU.
(5) UDP-N-acetyl-alpha-D-glucosamine <=> UDP-N-acetyl-3-(1-carboxyvinyl)-D-glucosamine. Phosphoenolpyruvate + UDP-N-acetyl-alpha-D-glucosamine <=> UDP-N-acetyl-3-(1-carboxyvinyl)-D-glucosamine + Orthophosphate (R00660, EC 2.5.1.7). Catalysed by UDP-N-acetylglucosamine 1-carboxyvinyltransferase: murA (CG018_01590).
(6) UDP-N-acetyl-3-(1-carboxyvinyl)-D-glucosamine <=> UDP-N-acetylmuramate. Reaction R03191 or R03192.

## Reaction sequence 4 (genes listed for only part of it)
(1) Pantothenate <=> D-4'-Phosphopantothenate. Reaction R03018.
(2) D-4'-Phosphopantothenate <=> (R)-4'-Phosphopantothenoyl-L-cysteine. CTP + D-4'-Phosphopantothenate + L-Cysteine <=> CMP + Diphosphate + (R)-4'-Phosphopantothenoyl-L-cysteine (R04231, EC 6.3.2.5). Catalysed by phosphopantothenoylcysteine decarboxylase / phosphopantothenate---cysteine ligase: coaBC (CG018_06215).
(3) (R)-4'-Phosphopantothenoyl-L-cysteine <=> Pantetheine 4'-phosphate. (R)-4'-Phosphopantothenoyl-L-cysteine <=> Pantetheine 4'-phosphate + CO2 (R03269, EC 4.1.1.36). Catalysed by phosphopantothenoylcysteine decarboxylase / phosphopantothenate---cysteine ligase: coaBC.
(4) Pantetheine 4'-phosphate <=> Dephospho-CoA. ATP + Pantetheine 4'-phosphate <=> Diphosphate + Dephospho-CoA (R03035, EC 2.7.7.3). Catalysed by pantetheine-phosphate adenylyltransferase: CG018_08225.
(5) Dephospho-CoA <=> CoA. Reaction R00130.

## Reaction sequence 5
(1) Pyruvate + Thiamin diphosphate => 2-(alpha-Hydroxyethyl)thiamine diphosphate. Pyruvate + Thiamin diphosphate <=> 2-(alpha-Hydroxyethyl)thiamine diphosphate + CO2 (R00014, EC 1.2.4.1). Catalysed by pyruvate dehydrogenase E1 component subunit alpha: CG018_01250, pdhA (CG018_06920); pyruvate dehydrogenase E1 component subunit beta: CG018_01245, CG018_06925.
(2) 2-(alpha-Hydroxyethyl)thiamine diphosphate + Enzyme N6-(lipoyl)lysine <=> [Dihydrolipoyllysine-residue acetyltransferase] S-acetyldihydrolipoyllysine + Thiamin diphosphate (R03270, EC 1.2.4.1). Catalysed by pyruvate dehydrogenase E1 component subunit alpha: CG018_01250, pdhA; pyruvate dehydrogenase E1 component subunit beta: CG018_01245, CG018_06925.
(3) [Dihydrolipoyllysine-residue acetyltransferase] S-acetyldihydrolipoyllysine => Acetyl-CoA + Enzyme N6-(dihydrolipoyl)lysine. Acetyl-CoA + Enzyme N6-(dihydrolipoyl)lysine <=> CoA + [Dihydrolipoyllysine-residue acetyltransferase] S-acetyldihydrolipoyllysine (R02569, EC 2.3.1.12). Catalysed by pyruvate dehydrogenase E2 component (dihydrolipoyllysine-residue acetyltransferase): CG018_01240, CG018_06930.
- Alternative to steps 1-3: Pyruvate <=> Acetyl-CoA. Pyruvate + CoA + NAD+ <=> Acetyl-CoA + CO2 + NADH + H+ (R00209, EC 1.2.1.104). Catalysed by pyruvate dehydrogenase E1 component subunit alpha: CG018_01250, pdhA; pyruvate dehydrogenase E1 component subunit beta: CG018_01245, CG018_06925; dihydrolipoyl dehydrogenase: lpdA (CG018_01235), lpdA (CG018_06935); pyruvate dehydrogenase E2 component (dihydrolipoyllysine-residue acetyltransferase): CG018_01240, CG018_06930. Alternatively: 2 Reduced ferredoxin + Acetyl-CoA + CO2 + 2 H+ <=> 2 Oxidized ferredoxin + Pyruvate + CoA (R01196, EC 1.2.7.11). Catalysed by 2-oxoglutarate/2-oxoacid ferredoxin oxidoreductase subunit alpha: CG018_08185; 2-oxoglutarate/2-oxoacid ferredoxin oxidoreductase subunit beta: CG018_08180.
(4) Enzyme N6-(dihydrolipoyl)lysine <=> Enzyme N6-(lipoyl)lysine. Enzyme N6-(dihydrolipoyl)lysine + NAD+ <=> Enzyme N6-(lipoyl)lysine + NADH + H+ (R07618, EC 1.8.1.4). Catalysed by dihydrolipoyl dehydrogenase: lpdA.

## Reaction sequence 6
(1) Acetyl-CoA <=> Acetyl phosphate. Acetyl-CoA + Orthophosphate <=> CoA + Acetyl phosphate (R00230, EC 2.3.1.8). Catalysed by phosphate acetyltransferase: pta (CG018_01580).
(2) Acetyl phosphate <=> Acetate. ATP + Acetate <=> ADP + Acetyl phosphate (R00315, EC 2.7.2.1). Catalysed by acetate kinase: CG018_07015.

## Reaction sequence 7 (genes listed for only part of it)
(1) 5-(2-Hydroxyethyl)-4-methylthiazole <=> 4-Methyl-5-(2-phosphooxyethyl)thiazole. Reaction R04448.
(2) New starting compound: 4-Amino-5-hydroxymethyl-2-methylpyrimidine <=> 4-Amino-2-methyl-5-(phosphooxymethyl)pyrimidine. ATP + 4-Amino-5-hydroxymethyl-2-methylpyrimidine <=> ADP + 4-Amino-2-methyl-5-(phosphooxymethyl)pyrimidine (R03471, EC 2.7.1.49). Catalysed by hydroxymethylpyrimidine/phosphomethylpyrimidine kinase: thiD (CG018_04065).
(3) 4-Amino-2-methyl-5-(phosphooxymethyl)pyrimidine <=> 4-Amino-5-hydroxymethyl-2-methylpyrimidine diphosphate. ATP + 4-Amino-2-methyl-5-(phosphooxymethyl)pyrimidine <=> ADP + 4-Amino-5-hydroxymethyl-2-methylpyrimidine diphosphate (R04509, EC 2.7.4.7). Catalysed by hydroxymethylpyrimidine/phosphomethylpyrimidine kinase: thiD.
(4) 4-Amino-5-hydroxymethyl-2-methylpyrimidine diphosphate + 4-Methyl-5-(2-phosphooxyethyl)thiazole <=> Thiamin monophosphate. Reaction R03223.

## Reaction sequence 8
(1) UDP-glucose <=> UDP-alpha-D-galactose (R00291, EC 5.1.3.2). Catalysed by UDP-glucose 4-epimerase: galE (CG018_01900).
(2) UDP-alpha-D-galactose <=> UDP-alpha-D-galactofuranose (R00505, EC 5.4.99.9). Catalysed by UDP-galactopyranose mutase: glf (CG018_02845).

## Reaction sequence 9 (genes listed for only part of it)
(1) CO2 + D-Ribulose 1,5-bisphosphate <=> 3-Phospho-D-glycerate. Reaction R00024.
(2) 3-Phospho-D-glycerate <=> 3-Phospho-D-glyceroyl phosphate. ATP + 3-Phospho-D-glycerate <=> ADP + 3-Phospho-D-glyceroyl phosphate (R01512, EC 2.7.2.3). Catalysed by phosphoglycerate kinase: pgk (CG018_03590).
(3) 3-Phospho-D-glyceroyl phosphate <=> D-Glyceraldehyde 3-phosphate. D-Glyceraldehyde 3-phosphate + Orthophosphate + NAD+ <=> 3-Phospho-D-glyceroyl phosphate + NADH + H+ (R01061, EC 1.2.1.12). Catalysed by glyceraldehyde 3-phosphate dehydrogenase (phosphorylating): gap (CG018_01800), gap (CG018_03585).
(4) D-Glyceraldehyde 3-phosphate <=> Glycerone phosphate. Reaction R01015.
(5) D-Glyceraldehyde 3-phosphate + Glycerone phosphate <=> D-Fructose 1,6-bisphosphate. D-Fructose 1,6-bisphosphate <=> Glycerone phosphate + D-Glyceraldehyde 3-phosphate (R01068, EC 4.1.2.13). Catalysed by fructose-bisphosphate aldolase, class II: fba (CG018_07975).
(6) D-Fructose 1,6-bisphosphate <=> D-Fructose 6-phosphate. D-Fructose 1,6-bisphosphate + H2O <=> D-Fructose 6-phosphate + Orthophosphate (R00762, EC 3.1.3.11). Catalysed by fructose-1,6-bisphosphatase III: CG018_03970.
(7) D-Fructose 6-phosphate + D-Glyceraldehyde 3-phosphate <=> D-Erythrose 4-phosphate + D-Xylulose 5-phosphate. Reaction R01067 (tkt), as in step 1 of reaction sequence 2.
(8) D-Erythrose 4-phosphate + Glycerone phosphate <=> Sedoheptulose 1,7-bisphosphate. Sedoheptulose 1,7-bisphosphate <=> Glycerone phosphate + D-Erythrose 4-phosphate (R01829, EC 4.1.2.13). Catalysed by fructose-bisphosphate aldolase, class II: fba.
(9) From the product of step 7: D-Erythrose 4-phosphate + D-Fructose 6-phosphate <=> Sedoheptulose 7-phosphate + D-Glyceraldehyde 3-phosphate. Reaction R08575 (fsa), as in step 2 of reaction sequence 2.
(10) From the product of step 8: Sedoheptulose 1,7-bisphosphate <=> Sedoheptulose 7-phosphate. Reaction R01845.
(11) Sedoheptulose 7-phosphate + D-Glyceraldehyde 3-phosphate <=> D-Ribose 5-phosphate + D-Xylulose 5-phosphate. Reaction R01641 (tkt), as in step 3 of reaction sequence 2.
(12) D-Ribose 5-phosphate <=> D-Ribulose 5-phosphate. Reaction R01056.
(13) From the product of step 11: D-Xylulose 5-phosphate <=> D-Ribulose 5-phosphate. Reaction R01529 (rpe), as in step 4 of reaction sequence 2.
(14) D-Ribulose 5-phosphate <=> D-Ribulose 1,5-bisphosphate. Reaction R01523.

## Reaction sequence 10 (genes listed for only part of it)
(1) beta-D-Glucose 6-phosphate <=> D-Glucono-1,5-lactone 6-phosphate. beta-D-Glucose 6-phosphate + NADP+ <=> D-Glucono-1,5-lactone 6-phosphate + NADPH + H+ (R02736, EC 1.1.1.363, 1.1.1.49). Catalysed by glucose-6-phosphate 1-dehydrogenase: zwf (CG018_03560). Alternatively: beta-D-Glucose 6-phosphate + NAD+ <=> D-Glucono-1,5-lactone 6-phosphate + NADH + H+ (R10907, EC 1.1.1.363). Catalysed by glucose-6-phosphate 1-dehydrogenase: zwf.
(2) D-Glucono-1,5-lactone 6-phosphate <=> 6-Phospho-D-gluconate. Reaction R02035.
(3) 6-Phospho-D-gluconate <=> D-Ribulose 5-phosphate. 6-Phospho-D-gluconate + NADP+ <=> D-Ribulose 5-phosphate + CO2 + NADPH + H+ (R01528, EC 1.1.1.44). Catalysed by 6-phosphogluconate dehydrogenase: CG018_03555. Alternatively: 6-Phospho-D-gluconate + NAD+ <=> D-Ribulose 5-phosphate + CO2 + NADH + H+ (R10221, EC 1.1.1.343). Catalysed by 6-phosphogluconate dehydrogenase: CG018_03555.
(4) D-Ribulose 5-phosphate <=> D-Xylulose 5-phosphate. Reaction R01529 (rpe), as in step 4 of reaction sequence 2.
(5) From the product of step 3: D-Ribulose 5-phosphate <=> D-Ribose 5-phosphate. Reaction R01056.
(6) D-Ribose 5-phosphate + D-Xylulose 5-phosphate <=> Sedoheptulose 7-phosphate + D-Glyceraldehyde 3-phosphate. Reaction R01641 (tkt), as in step 3 of reaction sequence 2.
(7) Sedoheptulose 7-phosphate + D-Glyceraldehyde 3-phosphate <=> D-Erythrose 4-phosphate + D-Fructose 6-phosphate. Reaction R08575 (fsa), as in step 2 of reaction sequence 2.
(8) D-Erythrose 4-phosphate + D-Xylulose 5-phosphate <=> D-Fructose 6-phosphate + D-Glyceraldehyde 3-phosphate. Reaction R01067 (tkt), as in step 1 of reaction sequence 2.
(9) D-Fructose 6-phosphate <=> alpha-D-Glucose 6-phosphate. Reaction R13199.
(10) alpha-D-Glucose 6-phosphate <=> beta-D-Glucose 6-phosphate. Reaction R02739.

## Reaction sequence 11 (genes listed for only part of it)
(1) L-Aspartate <=> 4-Phospho-L-aspartate. Reaction R00480.
(2) 4-Phospho-L-aspartate <=> L-Aspartate 4-semialdehyde. L-Aspartate 4-semialdehyde + Orthophosphate + NADP+ <=> 4-Phospho-L-aspartate + NADPH + H+ (R02291, EC 1.2.1.11). Catalysed by aspartate-semialdehyde dehydrogenase: asd (CG018_03505).
(3) L-Aspartate 4-semialdehyde <=> L-Homoserine. Reaction R01773 or R01775.
(4) L-Homoserine <=> O-Phospho-L-homoserine. ATP + L-Homoserine <=> ADP + O-Phospho-L-homoserine (R01771, EC 2.7.1.39). Catalysed by homoserine kinase: CG018_03500.
(5) O-Phospho-L-homoserine <=> L-Threonine. O-Phospho-L-homoserine + H2O <=> L-Threonine + Orthophosphate (R01466, EC 4.2.3.1). Catalysed by threonine synthase: CG018_03495.

## Reaction sequence 12 (genes listed for only part of it)
(1) Phosphoenolpyruvate <=> Oxaloacetate. Orthophosphate + Oxaloacetate <=> H2O + Phosphoenolpyruvate + CO2 (R00345, EC 4.1.1.31). Catalysed by phosphoenolpyruvate carboxylase: CG018_07085.
(2) Oxaloacetate <=> (S)-Malate. Reaction R00343.
(3) (S)-Malate <=> Pyruvate + CO2. Reaction R00216.
(4) Pyruvate <=> Phosphoenolpyruvate. ATP + Pyruvate + Orthophosphate <=> AMP + Phosphoenolpyruvate + Diphosphate (R00206, EC 2.7.9.1). Catalysed by pyruvate, orthophosphate dikinase: CG018_00240.

## Further reactions
- 3-Oxohexanoyl-CoA <=> Butanoyl-CoA + Acetyl-CoA. Acetyl-CoA + Butanoyl-CoA <=> CoA + 3-Oxohexanoyl-CoA (R01177, EC 2.3.1.9). Catalysed by acetyl-CoA C-acetyltransferase: CG018_01930.
- Acetoacetyl-CoA <=> Acetyl-CoA. 2 Acetyl-CoA <=> CoA + Acetoacetyl-CoA (R00238, EC 2.3.1.9). Catalysed by acetyl-CoA C-acetyltransferase: CG018_01930.
- Acetaldehyde <=> Acetyl-CoA. Acetaldehyde + CoA + NAD+ <=> Acetyl-CoA + NADH + H+ (R00228, EC 1.2.1.10). Catalysed by acetaldehyde dehydrogenase / alcohol dehydrogenase: CG018_03070, CG018_03105.
- Succinyl-CoA <=> 2-Oxoglutarate. 2 Reduced ferredoxin + Succinyl-CoA + CO2 + 2 H+ <=> 2 Oxidized ferredoxin + 2-Oxoglutarate + CoA (R01197, EC 1.2.7.11, 1.2.7.3). Catalysed by 2-oxoglutarate/2-oxoacid ferredoxin oxidoreductase subunit alpha: CG018_08185; 2-oxoglutarate/2-oxoacid ferredoxin oxidoreductase subunit beta: CG018_08180.
- GTP <=> Formamidopyrimidine nucleoside triphosphate. GTP + H2O <=> Formamidopyrimidine nucleoside triphosphate (R00428, EC 3.5.4.16). Catalysed by GTP cyclohydrolase IA: folE (CG018_06090).
- Formamidopyrimidine nucleoside triphosphate <=> 2,5-Diaminopyrimidine nucleoside triphosphate. Formamidopyrimidine nucleoside triphosphate + H2O <=> 2,5-Diaminopyrimidine nucleoside triphosphate + Formate (R05046, EC 3.5.4.16). Catalysed by GTP cyclohydrolase IA: folE.
- 2,5-Diaminopyrimidine nucleoside triphosphate <=> 2,5-Diamino-6-(5'-triphosphoryl-3',4'-trihydroxy-2'-oxopentyl)-amino-4-oxopyrimidine (R05048, EC 3.5.4.16). Catalysed by GTP cyclohydrolase IA: folE.
- 2,5-Diamino-6-(5'-triphosphoryl-3',4'-trihydroxy-2'-oxopentyl)-amino-4-oxopyrimidine <=> 7,8-Dihydroneopterin 3'-triphosphate. 7,8-Dihydroneopterin 3'-triphosphate + H2O <=> 2,5-Diamino-6-(5'-triphosphoryl-3',4'-trihydroxy-2'-oxopentyl)-amino-4-oxopyrimidine (R04639, EC 3.5.4.16). Catalysed by GTP cyclohydrolase IA: folE.
- 7,8-Dihydroneopterin <=> 6-(Hydroxymethyl)-7,8-dihydropterin. 7,8-Dihydroneopterin <=> Glycolaldehyde + 6-(Hydroxymethyl)-7,8-dihydropterin (R03504, EC 4.1.2.25). Catalysed by 7,8-dihydroneopterin aldolase/epimerase/oxygenase: folB (CG018_00215).
- 6-(Hydroxymethyl)-7,8-dihydropterin <=> 6-Hydroxymethyl-7,8-dihydropterin diphosphate. ATP + 6-(Hydroxymethyl)-7,8-dihydropterin <=> AMP + 6-Hydroxymethyl-7,8-dihydropterin diphosphate (R03503, EC 2.7.6.3). Catalysed by 2-amino-4-hydroxy-6-hydroxymethyldihydropteridine diphosphokinase: folK (CG018_00210).
- 6-(Hydroxymethyl)-7,8-dihydropterin <=> Dihydropteroate. 6-(Hydroxymethyl)-7,8-dihydropterin + 4-Aminobenzoate <=> Dihydropteroate + H2O (R03066, EC 2.5.1.15). Catalysed by dihydropteroate synthase: folP (CG018_01645).
- 6-Hydroxymethyl-7,8-dihydropterin diphosphate <=> Dihydropteroate. 6-Hydroxymethyl-7,8-dihydropterin diphosphate + 4-Aminobenzoate <=> Diphosphate + Dihydropteroate (R03067, EC 2.5.1.15). Catalysed by dihydropteroate synthase: folP.
- 5'-Methylthioadenosine <=> 5-Methylthio-D-ribose. 5'-Methylthioadenosine + H2O <=> Adenine + 5-Methylthio-D-ribose (R01401, EC 3.2.2.9). Catalysed by adenosylhomocysteine nucleosidase: CG018_01535.
- (R)-Mevalonate <=> (R)-5-Phosphomevalonate. ATP + (R)-Mevalonate <=> ADP + (R)-5-Phosphomevalonate (R02245, EC 2.7.1.36). Catalysed by mevalonate kinase: mvk (CG018_03660).
- D-Fructose 6-phosphate <=> D-Fructose 1,6-bisphosphate. ATP + D-Fructose 6-phosphate <=> ADP + D-Fructose 1,6-bisphosphate (R00756, EC 2.7.1.11). Catalysed by 6-phosphofructokinase 1: pfkA (CG018_03355).
- Phosphoenolpyruvate <=> Pyruvate. ATP + Pyruvate <=> ADP + Phosphoenolpyruvate (R00200, EC 2.7.1.40). Catalysed by pyruvate kinase: CG018_00730, pyk (CG018_03360).
- Glycine <=> L-Serine. 5,10-Methylenetetrahydrofolate + Glycine + H2O <=> Tetrahydrofolate + L-Serine (R00945, EC 2.1.2.1). Catalysed by glycine hydroxymethyltransferase: glyA (CG018_05460).
- D-Glycerate <=> 2-Phospho-D-glycerate. D-Glycerate + ATP <=> 2-Phospho-D-glycerate + ADP (R08572, EC 2.7.1.165). Catalysed by glycerate 2-kinase: CG018_07275.
- L-Glutamate <=> L-Glutamyl-tRNA(Glu). tRNA(Glu) + L-Glutamate + ATP <=> L-Glutamyl-tRNA(Glu) + Diphosphate + AMP (R05578, EC 6.1.1.24). Catalysed by nondiscriminating glutamyl-tRNA synthetase: CG018_04245.
- Protoporphyrin <=> Heme. Protoporphyrin + Fe2+ <=> Heme + 2 H+ (R00310, EC 4.98.1.1). Catalysed by protoporphyrin/coproporphyrin ferrochelatase: hemH (CG018_02705).
- Glycine <=> Ammonia. Glycine + Tetrahydrofolate + NAD+ <=> 5,10-Methylenetetrahydrofolate + Ammonia + CO2 + NADH + H+ (R01221, EC 1.4.1.27). Catalysed by dihydrolipoyl dehydrogenase: lpdA.
- Guanosine <=> alpha-D-Ribose 1-phosphate. Guanosine + Orthophosphate <=> Guanine + alpha-D-Ribose 1-phosphate (R02147, EC 2.4.2.1). Catalysed by purine-nucleoside phosphorylase: deoD (CG018_00630).
- Riboflavin <=> FMN. ATP + Riboflavin <=> ADP + FMN (R00549, EC 2.7.1.26). Catalysed by riboflavin kinase / FMN adenylyltransferase: CG018_05570.
- FMN <=> FAD. ATP + FMN <=> Diphosphate + FAD (R00161, EC 2.7.7.2). Catalysed by riboflavin kinase / FMN adenylyltransferase: CG018_05570.
- Adenylyl-[sulfur-carrier protein] <=> Thiocarboxy-[sulfur-carrier protein]. [Enzyme]-S-sulfanylcysteine + Adenylyl-[sulfur-carrier protein] + Reduced acceptor <=> AMP + Thiocarboxy-[sulfur-carrier protein] + [Enzyme]-cysteine + Acceptor (R07461, EC 2.8.1.4). Catalysed by tRNA uracil 4-sulfurtransferase: CG018_06325.
- N-Succinyl-LL-2,6-diaminoheptanedioate <=> LL-2,6-Diaminoheptanedioate. N-Succinyl-LL-2,6-diaminoheptanedioate + H2O <=> Succinate + LL-2,6-Diaminoheptanedioate (R02734, EC 3.5.1.18). Catalysed by succinyl-diaminopimelate desuccinylase: CG018_05815.
- L-Cystathionine <=> L-Homocysteine. L-Cystathionine + H2O <=> L-Homocysteine + Ammonia + Pyruvate (R01286, EC 4.4.1.13). Catalysed by cysteine-S-conjugate beta-lyase: CG018_00350.
- L-Homocysteine <=> L-Methionine. 5-Methyltetrahydropteroyltri-L-glutamate + L-Homocysteine <=> Tetrahydropteroyltri-L-glutamate + L-Methionine (R04405, EC 2.1.1.14). Catalysed by 5-methyltetrahydropteroyltriglutamate--homocysteine methyltransferase: CG018_04320.
- Coproporphyrin III <=> Fe-coproporphyrin III. Fe-coproporphyrin III + 2 H+ <=> Coproporphyrin III + Fe2+ (R11329, EC 4.99.1.9). Catalysed by protoporphyrin/coproporphyrin ferrochelatase: hemH.
- Nicotinate D-ribonucleotide <=> Deamino-NAD+. ATP + Nicotinate D-ribonucleotide <=> Diphosphate + Deamino-NAD+ (R03005, EC 2.7.7.18). Catalysed by nicotinate-nucleotide adenylyltransferase: nadD (CG018_00785).
- Deamino-NAD+ <=> NAD+. ATP + Deamino-NAD+ + Ammonia <=> AMP + Diphosphate + NAD+ (R00189, EC 6.3.1.5). Catalysed by NAD+ synthase: nadE (CG018_03165).
- ADP <=> dADP. dADP + Thioredoxin disulfide + H2O <=> Thioredoxin + ADP (R02017, EC 1.17.4.1). Catalysed by ribonucleoside-diphosphate reductase beta chain: nrdF (CG018_03810).
- GDP <=> dGDP. dGDP + Thioredoxin disulfide + H2O <=> GDP + Thioredoxin (R02019, EC 1.17.4.1). Catalysed by ribonucleoside-diphosphate reductase beta chain: nrdF.
- CDP <=> dCDP. dCDP + Thioredoxin disulfide + H2O <=> Thioredoxin + CDP (R02024, EC 1.17.4.1). Catalysed by ribonucleoside-diphosphate reductase beta chain: nrdF.
- UDP <=> dUDP. dUDP + Thioredoxin disulfide + H2O <=> Thioredoxin + UDP (R02018, EC 1.17.4.1). Catalysed by ribonucleoside-diphosphate reductase beta chain: nrdF.
- D-Fructose 6-phosphate <=> D-Mannose 6-phosphate. D-Mannose 6-phosphate <=> D-Fructose 6-phosphate (R00772, EC 5.3.1.8). Catalysed by mannose-6-phosphate isomerase: manA (CG018_02315).
- Anthraniloyl-CoA <=> 2-Methylquinolin-4-ol. Anthraniloyl-CoA + 2 Malonyl-CoA <=> 2-Methylquinolin-4-ol + 3 CO2 + 3 CoA (R12049, EC 2.3.1.-). Catalysed by acyl carrier protein: CG018_08110.
- 3-Dehydroquinate <=> 3-Dehydroshikimate. 3-Dehydroquinate <=> 3-Dehydroshikimate + H2O (R03084, EC 4.2.1.10). Catalysed by 3-dehydroquinate dehydratase I: CG018_00475.
- D-Glucose 1-phosphate <=> UDP-glucose. UTP + D-Glucose 1-phosphate <=> Diphosphate + UDP-glucose (R00289, EC 2.7.7.9). Catalysed by UTP--glucose-1-phosphate uridylyltransferase: galU (CG018_01710).
- (R)-5-Diphosphomevalonate <=> Isopentenyl diphosphate. ATP + (R)-5-Diphosphomevalonate <=> ADP + Orthophosphate + Isopentenyl diphosphate + CO2 (R01121, EC 4.1.1.33). Catalysed by diphosphomevalonate decarboxylase: mvaD (CG018_03655).
- Inosine <=> Hypoxanthine. Inosine + Orthophosphate <=> Hypoxanthine + alpha-D-Ribose 1-phosphate (R01863, EC 2.4.2.1). Catalysed by purine-nucleoside phosphorylase: deoD.
- Thiamin monophosphate <=> Thiamine. Thiamin monophosphate + H2O <=> Thiamine + Orthophosphate (R02135, EC 3.1.3.100). Catalysed by ribosome biogenesis GTPase / thiamine phosphate phosphatase: rsgA (CG018_06435).
- Thiamine <=> Thiamin diphosphate. ATP + Thiamine <=> AMP + Thiamin diphosphate (R00619, EC 2.7.6.2). Catalysed by thiamine pyrophosphokinase: CG018_06445.
- 2-trans,6-trans-Farnesal <=> Farnesoic acid. 2-trans,6-trans-Farnesal + NAD+ + H2O <=> Farnesoic acid + NADH + H+ (R08146, EC 1.2.1.3). Catalysed by aldehyde dehydrogenase (NAD+): CG018_07065.
- (S)-Dihydroorotate <=> Orotate. (S)-Dihydroorotate + NAD+ <=> Orotate + H+ + NADH (R01869, EC 1.3.1.14). Catalysed by dihydroorotate dehydrogenase electron transfer subunit: CG018_05145.
- Orotidine 5'-phosphate <=> UMP. Orotidine 5'-phosphate <=> UMP + CO2 (R00965, EC 4.1.1.23). Catalysed by orotidine-5'-phosphate decarboxylase: CG018_05155.
- Amylose <=> Starch (R02110, EC 2.4.1.18). Catalysed by 1,4-alpha-glucan branching enzyme: CG018_06385.
- S-Adenosyl-L-homocysteine <=> S-Ribosyl-L-homocysteine. S-Adenosyl-L-homocysteine + H2O <=> S-Ribosyl-L-homocysteine + Adenine (R00194, EC 3.2.2.9). Catalysed by adenosylhomocysteine nucleosidase: CG018_01535.

Name of this pathway: Metabolic pathways - Gemella sp. ND 6198
KEGG pathway geq01100
Class: Pathway map
